Fructose and mannose metabolism - Phaeobacter inhibens 2.10
KEGG pathway pgl00051
Organism: Phaeobacter inhibens 2.10 (Prokaryotes > Bacteria > Alphaproteobacteria > Phaeobacter)
The steps and any description are KEGG's general ones. This genome's genes are matched to them by orthology.
Class: Metabolism > Carbohydrate metabolism

[GDP-Man biosynthesis, Fru-6P => GDP-Man (module M01000, complete in this genome)]
(1) D-Fructose 6-phosphate <=> D-Mannose 6-phosphate. D-Mannose 6-phosphate <=> D-Fructose 6-phosphate (R00772, EC 5.3.1.8). Catalysed by mannose-1-phosphate guanylyltransferase / mannose-6-phosphate isomerase: algA (PGA2_71p290), PGA2_c18420.
(2) D-Mannose 6-phosphate <=> D-Mannose 1-phosphate (R01818, EC 5.4.2.8). Catalysed by phosphomannomutase / phosphoglucomutase: algC (PGA2_c22370).
(3) D-Mannose 1-phosphate => GDP-mannose. GTP + D-Mannose 1-phosphate <=> Diphosphate + GDP-mannose (R00885, EC 2.7.7.13). Catalysed by mannose-1-phosphate guanylyltransferase / mannose-6-phosphate isomerase: algA, PGA2_c18420.

[GDP-L-Fuc biosynthesis, GDP-Man => GDP-L-Fuc (module M01016, complete in this genome)]
(1) GDP-mannose => GDP-4-dehydro-6-deoxy-D-mannose. GDP-mannose <=> GDP-4-dehydro-6-deoxy-D-mannose + H2O (R00888, EC 4.2.1.47). Catalysed by GDPmannose 4,6-dehydratase: gmd (PGA2_71p310), gmd (PGA2_c01920).
(2) GDP-4-dehydro-6-deoxy-D-mannose => GDP-L-fucose. GDP-L-fucose + NADP+ <=> GDP-4-dehydro-6-deoxy-D-mannose + NADPH + H+ (R05692, EC 1.1.1.271). Catalysed by GDP-L-fucose synthase: fcl (PGA2_71p300).

[Further reactions]
- D-Fructose => D-Fructose 6-phosphate. ATP + D-Fructose <=> ADP + D-Fructose 6-phosphate (R00760, EC 2.7.1.4). Catalysed by fructokinase: frk (PGA2_c26020).
- D-Fructose 1,6-bisphosphate => D-Fructose 6-phosphate. D-Fructose 1,6-bisphosphate + H2O <=> D-Fructose 6-phosphate + Orthophosphate (R00762, EC 3.1.3.11). Catalysed by fructose-1,6-bisphosphatase II / sedoheptulose-1,7-bisphosphatase: glpX (PGA2_c08380).
- D-Fructose 1,6-bisphosphate <=> D-Glyceraldehyde 3-phosphate. D-Fructose 1,6-bisphosphate <=> Glycerone phosphate + D-Glyceraldehyde 3-phosphate (R01068, EC 4.1.2.13). Catalysed by fructose-bisphosphate aldolase, class I: fda (PGA2_c21930); fructose-bisphosphate aldolase, class II: PGA2_c06720.
- D-Glyceraldehyde 3-phosphate <=> Glycerone phosphate (R01015, EC 5.3.1.1). Catalysed by triosephosphate isomerase (TIM): tpiA (PGA2_c19490).
- D-Fructose 1-phosphate <=> Glycerone phosphate + D-Glyceraldehyde (R02568, EC 4.1.2.13). Catalysed by fructose-bisphosphate aldolase, class I: fda; fructose-bisphosphate aldolase, class II: PGA2_c06720.
- D-Mannose => D-Mannose 6-phosphate. Protein N(pi)-phospho-L-histidine + D-Mannose <=> Protein histidine + D-Mannose 6-phosphate (R02630, EC 2.7.1.191). Catalysed by mannose PTS system EIIA component: PGA2_c29700.
- D-Sorbitol <=> D-Fructose. D-Sorbitol + NAD+ <=> D-Fructose + NADH + H+ (R00875, EC 1.1.1.-). Catalysed by galactitol 2-dehydrogenase / sorbitol dehydrogenase: polS (PGA2_c13120).
- alpha-D-Glucose <=> D-Fructose (R00878, EC 5.3.1.5). Catalysed by xylose isomerase: xylA (PGA2_c13900).
- L-Fuculose 1-phosphate => (S)-Lactaldehyde + Glycerone phosphate. L-Fuculose 1-phosphate <=> Glycerone phosphate + (S)-Lactaldehyde (R02262, EC 4.1.2.17). Catalysed by L-fuculose-phosphate aldolase: PGA2_c16080.
- D-Allose 6-phosphate <=> D-Allulose 6-phosphate (R09030, EC 5.3.1.6). Catalysed by ribose 5-phosphate isomerase B: rpiB (PGA2_c10580).
- Mannitol <=> D-Fructose. Mannitol + NAD+ <=> D-Fructose + NADH + H+ (R00868, EC 1.1.1.67). Catalysed by mannitol 2-dehydrogenase: mtlK (PGA2_c13110).

[Modules complete in this genome]
- GDP-L-Fuc biosynthesis, GDP-Man => GDP-L-Fuc (M01016)
- GDP-Man biosynthesis, Fru-6P => GDP-Man (M01000)
